A KEGG organism pathway
Organism: Candidatus Liberibacter asiaticus Ishi-1 (Prokaryotes > Bacteria > Alphaproteobacteria > Liberibacter)
Derived from the reference map by orthology, which does not show that the pathway is active here.
Only part of this genome's gene assignments is listed here.

Reaction sequence 1
(1) Acetyl-[acyl-carrier protein] + Malonyl-[acyl-carrier protein] => Acetoacetyl-[acp]. Acetyl-[acyl-carrier protein] + Malonyl-[acyl-carrier protein] <=> Acetoacetyl-[acp] + CO2 + Acyl-carrier protein (R04355, EC 2.3.1.179, 2.3.1.41). Catalysed by 3-oxoacyl-[acyl-carrier-protein] synthase I: fabB (CGUJ_01730); 3-oxoacyl-[acyl-carrier-protein] synthase II: CGUJ_02100.
(2) Acetoacetyl-[acp] => (3R)-3-Hydroxybutanoyl-[acyl-carrier protein]. (3R)-3-Hydroxybutanoyl-[acyl-carrier protein] + NADP+ <=> Acetoacetyl-[acp] + NADPH + H+ (R04533, EC 1.1.1.100). Catalysed by 3-oxoacyl-[acyl-carrier protein] reductase: CGUJ_02110.
(3) (3R)-3-Hydroxybutanoyl-[acyl-carrier protein] => But-2-enoyl-[acyl-carrier protein]. (3R)-3-Hydroxybutanoyl-[acyl-carrier protein] <=> But-2-enoyl-[acyl-carrier protein] + H2O (R04428, EC 4.2.1.59). Catalysed by 3-hydroxyacyl-[acyl-carrier protein] dehydratase / trans-2-decenoyl-[acyl-carrier protein] isomerase: fabA (CGUJ_01725); 3-hydroxyacyl-[acyl-carrier-protein] dehydratase: fabZ (CGUJ_03305).
(4) But-2-enoyl-[acyl-carrier protein] => Butyryl-[acp]. Butyryl-[acp] + NAD+ <=> But-2-enoyl-[acyl-carrier protein] + NADH + H+ (R04429, EC 1.3.1.9). Catalysed by enoyl-[acyl-carrier protein] reductase I: fabI (CGUJ_01735), CGUJ_05365. Alternatively: Butyryl-[acp] + NADP+ <=> But-2-enoyl-[acyl-carrier protein] + NADPH + H+ (R04430, EC 1.3.1.10). Catalysed by enoyl-[acyl-carrier protein] reductase I: fabI, CGUJ_05365.
(5) Butyryl-[acp] + Malonyl-[acyl-carrier protein] => 3-Oxohexanoyl-[acp]. Butyryl-[acp] + Malonyl-[acyl-carrier protein] <=> 3-Oxohexanoyl-[acp] + CO2 + Acyl-carrier protein (R04952, EC 2.3.1.179, 2.3.1.41). Catalysed by 3-oxoacyl-[acyl-carrier-protein] synthase I: fabB; 3-oxoacyl-[acyl-carrier-protein] synthase II: CGUJ_02100.
(6) 3-Oxohexanoyl-[acp] => (3R)-3-Hydroxyhexanoyl-[acyl-carrier protein]. (3R)-3-Hydroxyhexanoyl-[acyl-carrier protein] + NADP+ <=> 3-Oxohexanoyl-[acp] + NADPH + H+ (R04953, EC 1.1.1.100). Catalysed by 3-oxoacyl-[acyl-carrier protein] reductase: CGUJ_02110.
(7) (3R)-3-Hydroxyhexanoyl-[acyl-carrier protein] => trans-Hex-2-enoyl-[acp]. (3R)-3-Hydroxyhexanoyl-[acyl-carrier protein] <=> trans-Hex-2-enoyl-[acp] + H2O (R04954, EC 4.2.1.59). Catalysed by 3-hydroxyacyl-[acyl-carrier protein] dehydratase / trans-2-decenoyl-[acyl-carrier protein] isomerase: fabA; 3-hydroxyacyl-[acyl-carrier-protein] dehydratase: fabZ.
(8) trans-Hex-2-enoyl-[acp] => Hexanoyl-[acp]. Hexanoyl-[acp] + NAD+ <=> trans-Hex-2-enoyl-[acp] + NADH + H+ (R04955, EC 1.3.1.9). Catalysed by enoyl-[acyl-carrier protein] reductase I: fabI, CGUJ_05365. Alternatively: Hexanoyl-[acp] + NADP+ <=> trans-Hex-2-enoyl-[acp] + NADPH + H+ (R04956, EC 1.3.1.10). Catalysed by enoyl-[acyl-carrier protein] reductase I: fabI, CGUJ_05365.
(9) Hexanoyl-[acp] + Malonyl-[acyl-carrier protein] => 3-Oxooctanoyl-[acp]. Hexanoyl-[acp] + Malonyl-[acyl-carrier protein] <=> 3-Oxooctanoyl-[acp] + CO2 + Acyl-carrier protein (R04957, EC 2.3.1.179, 2.3.1.41). Catalysed by 3-oxoacyl-[acyl-carrier-protein] synthase I: fabB; 3-oxoacyl-[acyl-carrier-protein] synthase II: CGUJ_02100.
(10) 3-Oxooctanoyl-[acp] => (3R)-3-Hydroxyoctanoyl-[acyl-carrier protein]. (3R)-3-Hydroxyoctanoyl-[acyl-carrier protein] + NADP+ <=> 3-Oxooctanoyl-[acp] + NADPH + H+ (R04536, EC 1.1.1.100). Catalysed by 3-oxoacyl-[acyl-carrier protein] reductase: CGUJ_02110.
(11) (3R)-3-Hydroxyoctanoyl-[acyl-carrier protein] => trans-Oct-2-enoyl-[acp]. (3R)-3-Hydroxyoctanoyl-[acyl-carrier protein] <=> trans-Oct-2-enoyl-[acp] + H2O (R04537, EC 4.2.1.59). Catalysed by 3-hydroxyacyl-[acyl-carrier protein] dehydratase / trans-2-decenoyl-[acyl-carrier protein] isomerase: fabA; 3-hydroxyacyl-[acyl-carrier-protein] dehydratase: fabZ.
(12) trans-Oct-2-enoyl-[acp] => Octanoyl-[acp]. Octanoyl-[acp] + NAD+ <=> trans-Oct-2-enoyl-[acp] + NADH + H+ (R04958, EC 1.3.1.9). Catalysed by enoyl-[acyl-carrier protein] reductase I: fabI, CGUJ_05365. Alternatively: Octanoyl-[acp] + NADP+ <=> trans-Oct-2-enoyl-[acp] + NADPH + H+ (R04959, EC 1.3.1.10). Catalysed by enoyl-[acyl-carrier protein] reductase I: fabI, CGUJ_05365.
(13) Octanoyl-[acp] + Malonyl-[acyl-carrier protein] => 3-Oxodecanoyl-[acp]. Octanoyl-[acp] + Malonyl-[acyl-carrier protein] <=> 3-Oxodecanoyl-[acp] + CO2 + Acyl-carrier protein (R04960, EC 2.3.1.179, 2.3.1.41). Catalysed by 3-oxoacyl-[acyl-carrier-protein] synthase I: fabB; 3-oxoacyl-[acyl-carrier-protein] synthase II: CGUJ_02100.
(14) 3-Oxodecanoyl-[acp] => (3R)-3-Hydroxydecanoyl-[acyl-carrier protein]. (3R)-3-Hydroxydecanoyl-[acyl-carrier protein] + NADP+ <=> 3-Oxodecanoyl-[acp] + NADPH (R04534, EC 1.1.1.100). Catalysed by 3-oxoacyl-[acyl-carrier protein] reductase: CGUJ_02110.
(15) (3R)-3-Hydroxydecanoyl-[acyl-carrier protein] => trans-Dec-2-enoyl-[acp]. (3R)-3-Hydroxydecanoyl-[acyl-carrier protein] <=> trans-Dec-2-enoyl-[acp] + H2O (R04535, EC 4.2.1.59). Catalysed by 3-hydroxyacyl-[acyl-carrier protein] dehydratase / trans-2-decenoyl-[acyl-carrier protein] isomerase: fabA; 3-hydroxyacyl-[acyl-carrier-protein] dehydratase: fabZ.
(16) trans-Dec-2-enoyl-[acp] => Decanoyl-[acp]. Decanoyl-[acp] + NAD+ <=> trans-Dec-2-enoyl-[acp] + NADH + H+ (R04961, EC 1.3.1.9). Catalysed by enoyl-[acyl-carrier protein] reductase I: fabI, CGUJ_05365. Alternatively: Decanoyl-[acp] + NADP+ <=> trans-Dec-2-enoyl-[acp] + NADPH + H+ (R04962, EC 1.3.1.10). Catalysed by enoyl-[acyl-carrier protein] reductase I: fabI, CGUJ_05365.
(17) Decanoyl-[acp] + Malonyl-[acyl-carrier protein] => 3-Oxododecanoyl-[acp]. Decanoyl-[acp] + Malonyl-[acyl-carrier protein] <=> 3-Oxododecanoyl-[acp] + CO2 + Acyl-carrier protein (R04963, EC 2.3.1.179, 2.3.1.41). Catalysed by 3-oxoacyl-[acyl-carrier-protein] synthase I: fabB; 3-oxoacyl-[acyl-carrier-protein] synthase II: CGUJ_02100.
(18) 3-Oxododecanoyl-[acp] => (3R)-3-Hydroxydodecanoyl-[acyl-carrier protein]. (3R)-3-Hydroxydodecanoyl-[acyl-carrier protein] + NADP+ <=> 3-Oxododecanoyl-[acp] + NADPH + H+ (R04964, EC 1.1.1.100). Catalysed by 3-oxoacyl-[acyl-carrier protein] reductase: CGUJ_02110.
(19) (3R)-3-Hydroxydodecanoyl-[acyl-carrier protein] => trans-Dodec-2-enoyl-[acp]. (3R)-3-Hydroxydodecanoyl-[acyl-carrier protein] <=> trans-Dodec-2-enoyl-[acp] + H2O (R04965, EC 4.2.1.59). Catalysed by 3-hydroxyacyl-[acyl-carrier protein] dehydratase / trans-2-decenoyl-[acyl-carrier protein] isomerase: fabA; 3-hydroxyacyl-[acyl-carrier-protein] dehydratase: fabZ.
(20) trans-Dodec-2-enoyl-[acp] => Dodecanoyl-[acyl-carrier protein]. Dodecanoyl-[acyl-carrier protein] + NAD+ <=> trans-Dodec-2-enoyl-[acp] + NADH + H+ (R04724, EC 1.3.1.9). Catalysed by enoyl-[acyl-carrier protein] reductase I: fabI, CGUJ_05365. Alternatively: Dodecanoyl-[acyl-carrier protein] + NADP+ <=> trans-Dodec-2-enoyl-[acp] + NADPH + H+ (R04725, EC 1.3.1.10). Catalysed by enoyl-[acyl-carrier protein] reductase I: fabI, CGUJ_05365.
(21) Dodecanoyl-[acyl-carrier protein] + Malonyl-[acyl-carrier protein] => 3-Oxotetradecanoyl-[acp]. Dodecanoyl-[acyl-carrier protein] + Malonyl-[acyl-carrier protein] <=> 3-Oxotetradecanoyl-[acp] + CO2 + Acyl-carrier protein (R04726, EC 2.3.1.179, 2.3.1.41). Catalysed by 3-oxoacyl-[acyl-carrier-protein] synthase I: fabB; 3-oxoacyl-[acyl-carrier-protein] synthase II: CGUJ_02100.
(22) 3-Oxotetradecanoyl-[acp] => (3R)-3-Hydroxytetradecanoyl-[acyl-carrier protein]. (3R)-3-Hydroxytetradecanoyl-[acyl-carrier protein] + NADP+ <=> 3-Oxotetradecanoyl-[acp] + NADPH + H+ (R04566, EC 1.1.1.100). Catalysed by 3-oxoacyl-[acyl-carrier protein] reductase: CGUJ_02110.
(23) (3R)-3-Hydroxytetradecanoyl-[acyl-carrier protein] => trans-Tetradec-2-enoyl-[acp]. (3R)-3-Hydroxytetradecanoyl-[acyl-carrier protein] <=> trans-Tetradec-2-enoyl-[acp] + H2O (R04568, EC 4.2.1.59). Catalysed by 3-hydroxyacyl-[acyl-carrier protein] dehydratase / trans-2-decenoyl-[acyl-carrier protein] isomerase: fabA; 3-hydroxyacyl-[acyl-carrier-protein] dehydratase: fabZ.
(24) trans-Tetradec-2-enoyl-[acp] => Tetradecanoyl-[acp]. Tetradecanoyl-[acp] + NAD+ <=> trans-Tetradec-2-enoyl-[acp] + NADH + H+ (R04966, EC 1.3.1.9). Catalysed by enoyl-[acyl-carrier protein] reductase I: fabI, CGUJ_05365. Alternatively: Tetradecanoyl-[acp] + NADP+ <=> trans-Tetradec-2-enoyl-[acp] + NADPH + H+ (R04967, EC 1.3.1.10). Catalysed by enoyl-[acyl-carrier protein] reductase I: fabI, CGUJ_05365.
(25) Tetradecanoyl-[acp] + Malonyl-[acyl-carrier protein] => 3-Oxohexadecanoyl-[acp]. Tetradecanoyl-[acp] + Malonyl-[acyl-carrier protein] <=> 3-Oxohexadecanoyl-[acp] + CO2 + Acyl-carrier protein (R04968, EC 2.3.1.179, 2.3.1.41). Catalysed by 3-oxoacyl-[acyl-carrier-protein] synthase I: fabB; 3-oxoacyl-[acyl-carrier-protein] synthase II: CGUJ_02100.
(26) 3-Oxohexadecanoyl-[acp] => (3R)-3-Hydroxypalmitoyl-[acyl-carrier protein]. (3R)-3-Hydroxypalmitoyl-[acyl-carrier protein] + NADP+ <=> 3-Oxohexadecanoyl-[acp] + NADPH + H+ (R04543, EC 1.1.1.100). Catalysed by 3-oxoacyl-[acyl-carrier protein] reductase: CGUJ_02110.
(27) (3R)-3-Hydroxypalmitoyl-[acyl-carrier protein] => trans-Hexadec-2-enoyl-[acp]. (3R)-3-Hydroxypalmitoyl-[acyl-carrier protein] <=> trans-Hexadec-2-enoyl-[acp] + H2O (R04544, EC 4.2.1.59). Catalysed by 3-hydroxyacyl-[acyl-carrier protein] dehydratase / trans-2-decenoyl-[acyl-carrier protein] isomerase: fabA; 3-hydroxyacyl-[acyl-carrier-protein] dehydratase: fabZ.
(28) trans-Hexadec-2-enoyl-[acp] => Hexadecanoyl-[acp]. Hexadecanoyl-[acp] + NAD+ <=> trans-Hexadec-2-enoyl-[acp] + NADH + H+ (R04969, EC 1.3.1.9). Catalysed by enoyl-[acyl-carrier protein] reductase I: fabI, CGUJ_05365. Alternatively: Hexadecanoyl-[acp] + NADP+ <=> trans-Hexadec-2-enoyl-[acp] + NADPH + H+ (R04970, EC 1.3.1.10). Catalysed by enoyl-[acyl-carrier protein] reductase I: fabI, CGUJ_05365.

Reaction sequence 2 (genes listed for only part of it)
(1) Acetyl-CoA => Malonyl-CoA. ATP + Acetyl-CoA + HCO3- <=> ADP + Orthophosphate + Malonyl-CoA (R00742, EC 6.4.1.2). Catalysed by acetyl-CoA carboxylase, biotin carboxylase subunit: CGUJ_00765; acetyl-CoA carboxylase carboxyl transferase subunit alpha: accA (CGUJ_02375); acetyl-CoA carboxylase carboxyl transferase subunit beta: accD (CGUJ_03555); acetyl-CoA carboxylase biotin carboxyl carrier protein: accB (CGUJ_00760).
(2) Malonyl-CoA => Malonyl-[acyl-carrier protein]. Malonyl-CoA + Acyl-carrier protein <=> CoA + Malonyl-[acyl-carrier protein] (R01626, EC 2.3.1.39). Catalysed by [acyl-carrier-protein] S-malonyltransferase: CGUJ_02115.
(3) From the substrate of step 1: Acetyl-CoA => Acetyl-[acyl-carrier protein]. Reaction R01624.
(4) Acetyl-[acyl-carrier protein] + Malonyl-[acyl-carrier protein] => Acetoacetyl-[acp]. Reaction R04355 (fabB, CGUJ_02100), as in step 1 of reaction sequence 1.
Alternative to steps 3-4: Acetyl-CoA + Malonyl-[acyl-carrier protein] => Acetoacetyl-[acp]. Acetyl-CoA + Malonyl-[acyl-carrier protein] <=> Acetoacetyl-[acp] + CoA + CO2 (R10707, EC 2.3.1.180). Catalysed by 3-oxoacyl-[acyl-carrier-protein] synthase III: CGUJ_01880, fabH (CGUJ_01920).

Further reactions
Hexadecanoyl-[acp] => 3-Oxostearoyl-[acp]. Hexadecanoyl-[acp] + Malonyl-[acyl-carrier protein] <=> 3-Oxostearoyl-[acp] + Acyl-carrier protein + CO2 (R07762, EC 2.3.1.179, 2.3.1.41). Catalysed by 3-oxoacyl-[acyl-carrier-protein] synthase I: fabB; 3-oxoacyl-[acyl-carrier-protein] synthase II: CGUJ_02100.
3-Oxostearoyl-[acp] => (3R)-3-Hydroxyoctadecanoyl-[acyl-carrier protein]. 3-Oxostearoyl-[acp] + NADPH + H+ <=> (3R)-3-Hydroxyoctadecanoyl-[acyl-carrier protein] + NADP+ (R07763, EC 1.1.1.100). Catalysed by 3-oxoacyl-[acyl-carrier protein] reductase: CGUJ_02110.
(3R)-3-Hydroxyoctadecanoyl-[acyl-carrier protein] => (2E)-Octadecenoyl-[acp]. (3R)-3-Hydroxyoctadecanoyl-[acyl-carrier protein] <=> (2E)-Octadecenoyl-[acp] + H2O (R07764, EC 2.3.1.-, 4.2.1.-). Catalysed by 3-hydroxyacyl-[acyl-carrier-protein] dehydratase: fabZ.
(2E)-Octadecenoyl-[acp] => Octadecanoyl-[acyl-carrier protein]. (2E)-Octadecenoyl-[acp] + NADH + H+ <=> Octadecanoyl-[acyl-carrier protein] + NAD+ (R07765, EC 1.3.1.9). Catalysed by enoyl-[acyl-carrier protein] reductase I: fabI, CGUJ_05365.

Name of this pathway: Fatty acid metabolism - Candidatus Liberibacter asiaticus Ishi-1
KEGG pathway lat01212
Class: Pathway map

Modules complete in this genome
Fatty acid biosynthesis, initiation (M00082)
Fatty acid biosynthesis, elongation (M00083)

Related pathways
Citrate cycle (TCA cycle)
